AGORA2 Salmonella enterica subsp enterica serovar Agona str 48 E 08: Sulfur metabolism
Organism: Salmonella enterica subsp enterica serovar Agona str 48 E 08
12 reactions and 20 genes.

1. S-Alkyl-L-cysteine S-oxide alkyl-sulfenate-lyase
   S-Alkyl-L-cysteine S-oxide <-> 2-aminoacrylic acid + Alkyl sulfenate  (cytosol)
   Genes: WP_000130270.1 or SA48_RS11560

2. thiol-containing-reductant:hydroperoxide oxidoreductase
   2 Aryl thiol + Hydroperoxide <-> Water + alcohol + Oxidized thiol-containing reductant (R-S-S-R)  (cytosol)
   Genes: WP_001068686.1 or WP_000152297.1

3. 2-mercaptoethanesulfonate,acetoacetate:NADP+ oxidoreductase
   Acetoacetate + Coenzyme M + Nicotinamide adenine dinucleotide phosphate <-> Carbon dioxide + Nicotinamide adenine dinucleotide phosphate - reduced + 2-(2-Oxopropylthio)ethanesulfonate  (cytosol)
   Genes: WP_000537407.1

4. S-Methyl-3-phospho-1-thio-D-glycerate phosphohydrolase
   Water + S-Methyl-3-phospho-1-thio-D-glycerate <-> proton + S-Methyl-1-thio-D-glycerate + hydrogenphosphate  (cytosol)
   Genes: WP_000359652.1 or SA48_RS27735

5. Sulfoacetaldehyde acetyltransferase, EC 2.3.3.15
   hydrogenphosphate + Sulfoacetaldehyde -> Acetyl phosphate + proton + Sulfite  (cytosol)
   Genes: SA48_RS08465 or WP_000132749.1

6. sulfite reductase (NADPH2), EC 1.8.1.2
   5 proton + 3 Nicotinamide adenine dinucleotide phosphate - reduced + Sulfite -> 3 Water + Hydrogen sulfide + 3 Nicotinamide adenine dinucleotide phosphate  (cytosol)
   Genes: 1265675.3.789_14.peg or 1265675.3.790_15.peg

7. Thiosulfate thiol sulfurtransferase
   2 Reduced glutathione + thiosulfate(2-) <-> Oxidized glutathione + Hydrogen sulfide + Sulfite  (cytosol)
   Genes: WP_000143862.1

8. Thiosulfate Sulfurtransferase, EC 2.8.1.1
   hydrogen cyanide + thiosulfate(2-) <-> proton + Sulfite + thiocyanate  (cytosol)
   Genes: SA48_RS15225

9. Sulfate adenyltransferase, EC 2.7.7.4
   ATP + GTP + Water + sulfate -> 5-adenylyl sulfate(2-) + GDP + hydrogenphosphate + Diphosphate  (cytosol)
   Genes: SA48_RS10435 and (SA48_RS10440 or WP_000372384.1)

10. 3-Phosphoadenylylsulfate:triglucosyl-1-O-alkyl-2-O-acylglycerol 6-sulfotransferase
   alpha-D-Glucosyl-1,6-alpha-D-glucosyl-1,6-alpha-D-glucosyl-1,3-1-O- alkyl-2-O-acylglycerol + Phosphoadenosine phosphosulfate <-> 6-Sulfo-alpha-D-glucosyl-1,6-alpha-D-glucosyl-1,6-alpha-D-glucosyl- 1,3-1-O-alkyl-2-O-acylglycerol + proton + adenosine 3,5-bismonophosphate(4-)  (cytosol)
   Genes: WP_000899638.1 or WP_000460265.1

11. AMP,sulfite:thioredoxin-disulfide oxidoreductase(adenosine-5-phosphosulfate-forming), EC 1.8.4.10
   Water + Phosphoadenosine phosphosulfate + Reduced thioredoxin -> AMP + 2 proton + hydrogenphosphate + Sulfite + Oxidized thioredoxin  (cytosol)
   Genes: unknown gene and SA48_RS10495

12. Thioredoxin reductase (EC 1.8.1.9)
   proton + Nicotinamide adenine dinucleotide phosphate - reduced + Oxidized thioredoxin <-> Nicotinamide adenine dinucleotide phosphate + Reduced thioredoxin  (cytosol)
   Genes: SA48_RS27040

Genes: WP_000130270.1, SA48_RS11560, WP_001068686.1, WP_000152297.1, WP_000537407.1, WP_000359652.1, SA48_RS27735, SA48_RS10495, SA48_RS08465, WP_000132749.1, SA48_RS10435, SA48_RS10440, WP_000372384.1, 1265675.3.789_14.peg, 1265675.3.790_15.peg, WP_000899638.1, WP_000460265.1, SA48_RS15225, SA48_RS27040, WP_000143862.1